Mismatch repair - Brevibacillus sp. HD3.3A
KEGG pathway breh03430
Organism: Brevibacillus sp. HD3.3A (Prokaryotes > Bacteria > Bacilli > Brevibacillus)
Genes are placed on KEGG's reference pathway by orthology. The organism may not use every step.
Only part of this genome's gene assignments is listed here.
Class: Genetic Information Processing > Replication and repair

[Genes]
* ligA (HP435_03815): DNA ligase (NAD+) [K01972; EC 6.5.1.2]
* HP435_06855: DNA polymerase III subunit alpha [K02337; EC 2.7.7.7]
* dnaN (HP435_00010): DNA polymerase III subunit beta [K02338; EC 2.7.7.7]
* holA (HP435_10415): DNA polymerase III subunit delta [K02340; EC 2.7.7.7]
* holB (HP435_00645): DNA polymerase III subunit delta' [K02341; EC 2.7.7.7]
* dnaX (HP435_00570): DNA polymerase III subunit gamma/tau [K02343; EC 2.7.7.7]
* mutS (HP435_16430): DNA mismatch repair protein MutS [K03555]
* mutL (HP435_16425): DNA mismatch repair protein MutL [K03572]
* xseA (HP435_12110): exodeoxyribonuclease VII large subunit [K03601; EC 3.1.11.6]
* xseB (HP435_12115): exodeoxyribonuclease VII small subunit [K03602; EC 3.1.11.6]
* recJ (HP435_09920): single-stranded-DNA-specific exonuclease [K07462; EC 3.1.-.-]
